Path2Models BMID000000141337: Steroid biosynthesis
Organism: Chloroherpeton thalassium (strain ATCC 35110 / GB-78)
2 reactions and 1 gene.
The model assigns no subsystems; reactions are grouped by the KEGG pathway of their KEGG reaction, so a group may be only a fragment of its pathway. Arrows are two-way because the pipeline did not curate directions.

reaction | equation | compartment | EC | gene rule | PMID
MNXR59177_i: farnesyl-diphosphate:farnesyl-diphosphate farnesyltransferase | 2 Farnesyl diphosphate <=> diphosphate(3-) + presqualene diphosphate | intracellular | 2.5.1.-, 2.5.1.103, 2.5.1.21, 2.5.1.96 | MetaCyc_GHTO_242_MONOMER | -
MNXR8602_i: presqualene-diphosphate diphosphate-lyase (reducing, squalene-forming) | H(+) + presqualene diphosphate + NADPH <=> diphosphate(3-) + squalene + NADP(+) | intracellular | 1.3.1.-, 1.3.1.96, 2.5.1.21 | MetaCyc_GHTO_242_MONOMER | -